ethylmalonyl-CoA pathway in Enterobacter hormaechei
Subsystem of Enterobacter-Hormaechei (paromita98/RECONSTRUCTION-OF-GENOME-SCALE-METABOLIC-MODEL), a genome-scale metabolic model of Enterobacter hormaechei. It holds 17 reactions and 11 genes.

1. (S)-Malate:CoA ligase (ADP-forming) (rxn00934_c0), EC 6.2.1.9
   ATP + CoA + L-Malate => Phosphate + ADP + Malyl-CoA  (cytosol)
   Genes: NZ_CP035385_1_1327880_1329043 and NZ_CP035385_1_1329046_1329912

2. (3S)-3-carboxy-3-hydroxypropanoyl-CoA glyoxylate-lyase (acetyl-CoA-forming) (rxn00331_c0), EC 4.1.3.24
   Malyl-CoA <=> Glyoxalate + Acetyl-CoA  (cytosol)

3. Acetyl-CoA:acetyl-CoA C-acetyltransferase (rxn00178_c0), EC 2.3.1.16, 2.3.1.9
   2 Acetyl-CoA <=> CoA + Acetoacetyl-CoA  (cytosol)
   Genes: NZ_CP035385_1_2227434_2228636 or NZ_CP035385_1_3339826_3338519 or NZ_CP035385_1_3798808_3797645 or NZ_CP035385_1_45857_47017 or NZ_CP035385_1_4611941_4613101

4. (R)-3-Hydroxybutanoyl-CoA:NADP+ oxidoreductase (rxn01453_c0), EC 1.1.1.36
   H+ + NADPH + Acetoacetyl-CoA => NADP + (R)-3-Hydroxybutanoyl-CoA  (cytosol)
   Genes: NZ_CP035385_1_3338516_3336381 or NZ_CP035385_1_4609742_4611928

5. (3R)-3-Hydroxybutanoyl-CoA hydro-lyase (rxn02168_c0), EC 4.2.1.150
   (R)-3-Hydroxybutanoyl-CoA <=> H2O + Crotonyl-CoA  (cytosol)

6. (S)-3-Hydroxybutanoyl-CoA hydro-lyase (rxn02167_c0), EC 4.2.1.150
   (S)-3-Hydroxybutyryl-CoA <=> H2O + Crotonyl-CoA  (cytosol)

7. rxn03874 (rxn03874_c0), EC 4.2.1.150
   H2O + H+ + Crotonyl-CoA <=> 3-Hydroxybutanoyl-CoA  (cytosol)

8. (S)-3-Hydroxybutanoyl-CoA:NADP+ oxidoreductase (rxn03861_c0), EC 1.1.1.36
   2 H+ + NADPH + Acetoacetyl-CoA => NADP + 3-Hydroxybutanoyl-CoA  (cytosol)
   Genes: NZ_CP035385_1_3338516_3336381 or NZ_CP035385_1_4609742_4611928

9. 3_Hydroxybutyryl_CoA_reductase (rxn11381_c0), EC 1.1.1.36
   NAD + M_3_Hydroxybutyryl_CoA <=> 2 H+ + NADH + Acetoacetyl-CoA  (cytosol)
   Genes: NZ_CP035385_1_3338516_3336381 or NZ_CP035385_1_4609742_4611928

10. butanoyl-CoA:acetyl-CoA C-butanoyltransferase (rxn00874_c0), EC 2.3.1.16, 2.3.1.9
   Acetyl-CoA + Butyryl-CoA <=> CoA + 3-Oxohexanoyl-CoA  (cytosol)
   Genes: NZ_CP035385_1_2227437_2228636 or NZ_CP035385_1_3798799_3797633

11. (3R)-3-Hydroxyacyl-CoA:NADP+ oxidoreductase (rxn12770_c0), EC 1.1.1.36
   H+ + NADPH + 3-Oxohexanoyl-CoA <=> NADP + (R)-Hydroxyhexanoyl-CoA  (cytosol)
   Genes: NZ_CP035385_1_3338516_3336381 or NZ_CP035385_1_4609742_4611928

12. L-erythro-3-Methylmalyl-CoA glyoxylate-lyase (propanoyl-CoA-forming) (rxn00682_c0), EC 4.1.3.24
   H+ + Glyoxalate + Propionyl-CoA <=> L-erythro-3-Methylmalyl-CoA  (cytosol)

13. (3R)-3-Hydroxyacyl-CoA:NADP+ oxidoreductase (rxn06038_c0), EC 1.1.1.36
   NADP + (R)-3-Hydroxyacyl-CoA <=> H+ + NADPH + 3-Oxoacyl-CoA  (cytosol)
   Genes: NZ_CP035385_1_3338516_3336381 or NZ_CP035385_1_4609742_4611928

14. (3R)-3-Hydroxyacyl-CoA:NADP+ oxidoreductase (rxn12767_c0), EC 1.1.1.36
   H+ + NADPH + 3-Oxodecanoyl-CoA <=> NADP + (R)-Hydroxydecanoyl-CoA  (cytosol)
   Genes: NZ_CP035385_1_3338516_3336381 or NZ_CP035385_1_4609742_4611928

15. (R)-Hydroxyacyl-CoA:NADP oxidoreductase (rxn12768_c0), EC 1.1.1.36
   H+ + NADPH + 3-Oxododecanoyl-CoA <=> NADP + (R)-3-Hydroxydodecanoyl-CoA  (cytosol)
   Genes: NZ_CP035385_1_3338516_3336381 or NZ_CP035385_1_4609742_4611928

16. (3R)-3-Hydroxyacyl-CoA:NADP+ oxidoreductase (rxn12769_c0), EC 1.1.1.36
   H+ + NADPH + 3-Oxotetradecanoyl-CoA <=> NADP + (R)-3-hydroxytetradecanoyl-coa  (cytosol)
   Genes: NZ_CP035385_1_3338516_3336381 or NZ_CP035385_1_4609742_4611928

17. (3R)-3-Hydroxyacyl-CoA:NADP+ oxidoreductase (rxn12771_c0), EC 1.1.1.36
   H+ + NADPH + 3-Oxooctanoyl-CoA <=> NADP + (R)-Hydroxyoctanoyl-CoA  (cytosol)
   Genes: NZ_CP035385_1_3338516_3336381 or NZ_CP035385_1_4609742_4611928